Pentose phosphate pathway in Ruminococcus sp. CAG:624 & UBA6407 & UBA4697 (metagenomic species pangenome msp_0752)
Subsystem of Gut microbiome atlas model msp_0752, a genome-scale metabolic model of Ruminococcus sp. CAG:624 & UBA6407 & UBA4697 (metagenomic species pangenome msp_0752). It holds 12 reactions.
The model file names no subsystems; reactions are grouped by the subsystem or pathway that their identifiers have in BiGG, VMH, KEGG or MetaCyc, so a group may be only a fragment of its pathway.

1. ATP:D-ribose 5-phosphotransferase, EC 2.7.1.15
   ATP + D-Ribose => ADP + ribose-5-phosphate  (cytosol)

2. ATP:D-ribose-5-phosphate pyrophosphotransferase, EC 2.7.6.1
   ATP + ribose-5-phosphate => AMP + PRPP  (cytosol)

3. D-Ribose-5-phosphate ketol-isomerase, EC 5.3.1.6
   ribose-5-phosphate <=> D-Ribulose5-phosphate  (cytosol)

4. D-Ribulose-5-phosphate 3-epimerase, EC 5.1.3.1
   D-Ribulose5-phosphate <=> D-Xylulose5-phosphate  (cytosol)

5. D-Ribose 1,5-phosphomutase, EC 5.4.2.2, 5.4.2.7
   Ribose 1-phosphate <=> ribose-5-phosphate  (cytosol)

6. 2-Deoxy-D-ribose-5-phosphate acetaldehyde-lyase, EC 4.1.2.4
   deoxyribose-5-phosphate <=> Acetaldehyde + Glyceraldehyde3-phosphate  (cytosol)

7. Sedoheptulose-7-phosphate:D-glyceraldehyde-3-phosphate, EC 2.2.1.1
   Glyceraldehyde3-phosphate + Sedoheptulose7-phosphate => ribose-5-phosphate + D-Xylulose5-phosphate  (cytosol)

8. 2-dehydro-3-deoxy-D-gluconate-6-phosphate, EC 4.1.2.14
   2-Keto-3-deoxy-6-phosphogluconate <=> Pyruvate + Glyceraldehyde3-phosphate  (cytosol)

9. ATP:2-dehydro-3-deoxy-D-gluconate 6-phosphotransferase, EC 2.7.1.45
   ATP + 2-keto-3-deoxygluconate => ADP + 2-Keto-3-deoxy-6-phosphogluconate  (cytosol)

10. ATP:D-Gluconate 6-phosphotransferase, EC 2.7.1.12
   ATP + GLCN => ADP + 6-Phospho-D-gluconate  (cytosol)

11. 6-Phospho-D-glucono-1,5-lactone lactonohydrolase, EC 3.1.1.31
   H2O + 6-phospho-D-glucono-1-5-lactone => H+ + 6-Phospho-D-gluconate  (cytosol)

12. glyceraldehyde ferredoxin oxidoreductase, EC 1.2.7.5
   H2O + D-Glyceraldehyde + Oxidizedferredoxin <=> H+ + Glycerate + Reducedferredoxin  (cytosol)